Reactions with no subsystem in Levilactobacillus brevis (part 3 of 3)
Subsystem of Lactobacillus brevis strain TMW 1.2113 (Tjmoutinho/Lactobacillus), a genome-scale metabolic model of Levilactobacillus brevis. It holds 304 reactions and 230 genes.

201. rxn06759 (rxn06759_c), EC 2.4.99.8
   CMP-N-acetylneuraminate + GM1 <-> CMP + H+ + GD1b  (cytosol)
   Genes: 1580__SBML_DOTvSBML_DOT__peg_._1604

202. isohexadecanoyl-Diacylglycerol kinase (rxn10258_c), EC 2.7.1.107
   ATP + 1,2-Diisohexadecanoyl-sn-glycerol <-> ADP + 1,2-diisohexadecanoyl-sn-glycerol 3-phosphate  (cytosol)
   Genes: 1580__SBML_DOTvSBML_DOT__peg_._1327

203. isohexadecanoyl-phosphatidate cytidylyltransferase (rxn10225_c), EC 2.7.7.41
   CTP + 1,2-diisohexadecanoyl-sn-glycerol 3-phosphate <-> PPi + H+ + CDP-1,2-diisohexadecanoylglycerol  (cytosol)
   Genes: 1580__SBML_DOTvSBML_DOT__peg_._1272

204. fatty-acid--CoA ligase (hexadecenoate), peroxisomal (rxn09450_c)
   ATP + CoA + hexadecenoate -> PPi + AMP + Hexadecenoyl-CoA  (cytosol)
   Genes: 1580__SBML_DOTvSBML_DOT__peg_._254

205. Maltodextrin glucosidase (dextrin) (rxn09989_c)
   5 H2O + Dextrin -> 6 D-Glucose  (cytosol)
   Genes: 1580__SBML_DOTvSBML_DOT__peg_._207

206. UDPglucosamine 4-epimerase (rxn02737_c), EC 5.1.3.16
   UDP-glucosamine <-> UDP-galactosamine  (cytosol)
   Genes: 1580__SBML_DOTvSBML_DOT__peg_._537

207. Arbutin 6-phosphate glucohydrolase (rxn08025_c), EC 3.2.1.86
   H2O + Arbutin-6P <-> D-glucose-6-phosphate + Quinol  (cytosol)
   Genes: 1580__SBML_DOTvSBML_DOT__peg_._2156 or 1580__SBML_DOTvSBML_DOT__peg_._2157

208. trehalose 6-phosphate:phosphate b-D-glucosyltransferase (rxn04020_c), EC 2.4.1.216
   Phosphate + Trehalose 6-phosphate <-> D-glucose-6-phosphate + beta-D-Glucose 1-phosphate  (cytosol)
   Genes: 1580__SBML_DOTvSBML_DOT__peg_._1082

209. 6-phospho-beta-glucosidase (rxn09992_c)
   H2O + Salicin-6P -> D-glucose-6-phosphate + Saligenin  (cytosol)
   Genes: 1580__SBML_DOTvSBML_DOT__peg_._2156 or 1580__SBML_DOTvSBML_DOT__peg_._2157

210. ATP:erythritol 4-phosphotransferase (rxn01754_c), EC 2.7.1.27
   ATP + Phycite <-> ADP + D-Erythritol 4-phosphate  (cytosol)
   Genes: 1580__SBML_DOTvSBML_DOT__peg_._1514 or 1580__SBML_DOTvSBML_DOT__peg_._2405 or 1580__SBML_DOTvSBML_DOT__peg_._2406

211. 3-Oxooctodecanoyl-ACP:malonyl-[acyl-carrier-protein] C-acyltransferase (decarboxylating) (rxn05460_c), EC 2.3.1.0
   hexadecanoyl-acp + Malonyl-acyl-carrierprotein- -> CO2 + ACP + 3-Oxooctodecanoyl-ACP  (cytosol)
   Genes: 1580__SBML_DOTvSBML_DOT__peg_._1555 and 1580__SBML_DOTvSBML_DOT__peg_._1559

212. rxn04132 (rxn04132_c)
   H2O + 5-Hydroxyisourate -> CO2 + H+ + (R)-Allantoin  (cytosol)

213. L-Lactate dehydrogenase (menaquinone) (rxn08793_c), EC 1.1.2.3
   L-Lactate + Menaquinone 8 -> Pyruvate + Menaquinol 8  (cytosol)
   Genes: 1580__SBML_DOTvSBML_DOT__peg_._1207 or 1580__SBML_DOTvSBML_DOT__peg_._2086

214. ATP:viomycin O-phosphotransferase (rxn02576_c), EC 2.7.1.103
   ATP + Viomycin <-> ADP + H+ + O-Phosphoviomycin  (cytosol)
   Genes: 1580__SBML_DOTvSBML_DOT__peg_._1327

215. anteisopentadecanoyl-Diacylglycerol kinase (rxn10257_c), EC 2.7.1.107
   ATP + 1,2-Dianteisopentadecanoyl-sn-glycerol <-> ADP + 1,2-dianteisopentadecanoyl-sn-glycerol 3-phosphate  (cytosol)
   Genes: 1580__SBML_DOTvSBML_DOT__peg_._1327

216. anteisopentadecanoyl-phosphatidate cytidylyltransferase (rxn10224_c), EC 2.7.7.41
   CTP + 1,2-dianteisopentadecanoyl-sn-glycerol 3-phosphate <-> PPi + H+ + CDP-1,2-dianteisopentadecanoylglycerol  (cytosol)
   Genes: 1580__SBML_DOTvSBML_DOT__peg_._1272

217. Se-Adenosylselenohomocysteine hydrolase (rxn03378_c), EC 3.3.1.1
   H2O + Se-Adenosylselenohomocysteine <-> Adenosine + Selenohomocysteine  (cytosol)
   Genes: 1580__SBML_DOTvSBML_DOT__peg_._1542 or 1580__SBML_DOTvSBML_DOT__peg_._1543

218. anteisopentadecanoyl-lipoteichoic acid synthesis (n=24), linked, unsubstituted (rxn10296_c), EC 2.7.8.12
   24 CDPglycerol + Diglucosyl-1,2 dianteisopentadecanoylglycerol <-> 24 CMP + 24 H+ + Anteisopentadecanoyllipoteichoic acid (n=24), linked, unsubstituted  (cytosol)
   Genes: 1580__SBML_DOTvSBML_DOT__peg_._1318 or 1580__SBML_DOTvSBML_DOT__peg_._2245

219. anteisopentadecanoyl-lipoteichoic acid synthesis (n=24), linked, glucose substituted (rxn10305_c), EC 2.4.1.52
   24 UDP-glucose + Anteisopentadecanoyllipoteichoic acid (n=24), linked, unsubstituted <-> 24 UDP + Anteisopentadecanoyllipoteichoic acid (n=24), linked, glucose substituted  (cytosol)
   Genes: 1580__SBML_DOTvSBML_DOT__peg_._1133 or 1580__SBML_DOTvSBML_DOT__peg_._1138 or 1580__SBML_DOTvSBML_DOT__peg_._1139 or 1580__SBML_DOTvSBML_DOT__peg_._1140

220. anteisopentadecanoyl-lipoteichoic acid synthesis (n=24), unlinked, D-alanine substituted (rxn10323_c)
   24 ATP + 24 D-Alanine + Anteisopentadecanoyllipoteichoic acid (n=24), linked, unsubstituted -> 24 PPi + 24 AMP + 47 H+ + Anteisopentadecanoyllipoteichoic acid (n=24), linked, D-alanine substituted  (cytosol)
   Genes: 1580__SBML_DOTvSBML_DOT__peg_._1293

221. ATP:protein-L-histidine N(pi)-phosphotransferase (rxn06197_c), EC 2.7.13.1
   ATP + Protein histidine <-> ADP + H+ + Protein N-pros-phosphohistidine  (cytosol)
   Genes: 1580__SBML_DOTvSBML_DOT__peg_._1735 or 1580__SBML_DOTvSBML_DOT__peg_._2529

222. FACOAL140(ISO) (rxn05247_c), EC 6.2.1.3
   ATP + CoA + fa1 -> PPi + AMP + fa1coa  (cytosol)
   Genes: 1580__SBML_DOTvSBML_DOT__peg_._254

223. Glycyrrhizinate glucuronosylhydrolase (rxn02755_c), EC 3.2.1.128
   H2O + Glycyrrhizin <-> Enoxolone + 1,2-beta-D-Glucuronosyl-D-glucuronate  (cytosol)
   Genes: 1580__SBML_DOTvSBML_DOT__peg_._2640

224. rxn06750 (rxn06750_c), EC 2.4.99.8
   CMP-N-acetylneuraminate + GM2 <-> CMP + H+ + GD2  (cytosol)
   Genes: 1580__SBML_DOTvSBML_DOT__peg_._1604

225. PPTT (rxn03892_c), EC 2.5.1.-, 2.5.1.33
   Isopentenyldiphosphate + pendp -> PPi + H+ + all-trans-Hexaprenyl diphosphate  (cytosol)
   Genes: 1580__SBML_DOTvSBML_DOT__peg_._816

226. trans-hexaprenyltranstransferase (rxn03891_c), EC 2.5.1.-, 2.5.1.30
   Isopentenyldiphosphate + all-trans-Hexaprenyl diphosphate -> PPi + H+ + all-trans-Heptaprenyl diphosphate  (cytosol)
   Genes: 1580__SBML_DOTvSBML_DOT__peg_._816

227. rxn12008 (rxn12008_c), EC 2.5.1.-
   Isopentenyldiphosphate + all-trans-Heptaprenyl diphosphate -> PPi + H+ + Farnesylfarnesylgeraniol  (cytosol)

228. 4-methyl-trans-pent-2-enoyl-ACP:NAD+ oxidoreductase (A-specific) (rxn05445_c), EC 1.3.1.0
   NADH + H+ + 4-methyl-trans-pent-2-enoyl-ACP -> NAD + 4-methyl-pentanoyl-ACP  (cytosol)
   Genes: 1580__SBML_DOTvSBML_DOT__peg_._1549

229. 4-methyl-pentanoyl-ACP:malonyl-[acyl-carrier-protein] C-acyltransferase (decarboxylating) (rxn05413_c), EC 2.3.1.0
   Malonyl-acyl-carrierprotein- + 4-methyl-pentanoyl-ACP -> CO2 + ACP + 6-methyl-3-oxo-heptanoyl-ACP  (cytosol)
   Genes: 1580__SBML_DOTvSBML_DOT__peg_._1555 and 1580__SBML_DOTvSBML_DOT__peg_._1559

230. 12-methyl-trans-tridec-2-enoyl-ACP:NAD+ oxidoreductase (A-specific) (rxn05449_c), EC 1.3.1.0
   NADH + H+ + 12-methyl-trans-tridec-2-enoyl-ACP -> NAD + 12-methyl-tridecanoyl-ACP  (cytosol)
   Genes: 1580__SBML_DOTvSBML_DOT__peg_._1549

231. 12-methyl-tridecanoyl-ACP:malonyl-[acyl-carrier-protein] C-acyltransferase (decarboxylating) (rxn05429_c), EC 2.3.1.0
   Malonyl-acyl-carrierprotein- + 12-methyl-tridecanoyl-ACP -> CO2 + ACP + 14-methyl-3-oxo-pentadecanoyl-ACP  (cytosol)
   Genes: 1580__SBML_DOTvSBML_DOT__peg_._1555 and 1580__SBML_DOTvSBML_DOT__peg_._1559

232. [Protein]-L-serine epimerase (rxn06870_c), EC 5.1.1.16
   Protein serine <-> [Protein]-D-serine  (cytosol)
   Genes: 1580__SBML_DOTvSBML_DOT__peg_._1761

233. ADP:D-ribose-5-phosphate adenylyltransferase (rxn00773_c), EC 2.7.7.35
   ADP + ribose-5-phosphate <-> Phosphate + ADPribose  (cytosol)
   Genes: 1580__SBML_DOTvSBML_DOT__peg_._888

234. FACOAL170(ISO) (rxn05252_c), EC 6.2.1.3
   ATP + CoA + fa11 -> PPi + AMP + fa11coa  (cytosol)
   Genes: 1580__SBML_DOTvSBML_DOT__peg_._254

235. isopentadecanoyl-lipoteichoic acid synthesis (n=24), linked, unsubstituted (rxn10295_c), EC 2.7.8.12
   24 CDPglycerol + Diglucosyl-1,2 diisopentadecanoylglycerol <-> 24 CMP + 24 H+ + Isopentadecanoyllipoteichoic acid (n=24), linked, unsubstituted  (cytosol)
   Genes: 1580__SBML_DOTvSBML_DOT__peg_._1318 or 1580__SBML_DOTvSBML_DOT__peg_._2245

236. isopentadecanoyl-lipoteichoic acid synthesis (n=24), linked, glucose substituted (rxn10304_c), EC 2.4.1.52
   24 UDP-glucose + Isopentadecanoyllipoteichoic acid (n=24), linked, unsubstituted <-> 24 UDP + Isopentadecanoyllipoteichoic acid (n=24), linked, glucose substituted  (cytosol)
   Genes: 1580__SBML_DOTvSBML_DOT__peg_._1133 or 1580__SBML_DOTvSBML_DOT__peg_._1138 or 1580__SBML_DOTvSBML_DOT__peg_._1139 or 1580__SBML_DOTvSBML_DOT__peg_._1140

237. isopentadecanoyl-lipoteichoic acid synthesis (n=24), unlinked, D-alanine substituted (rxn10322_c)
   24 ATP + 24 D-Alanine + Isopentadecanoyllipoteichoic acid (n=24), linked, unsubstituted -> 24 PPi + 24 AMP + 48 H+ + Isopentadecanoyllipoteichoic acid (n=24), linked, D-alanine substituted  (cytosol)
   Genes: 1580__SBML_DOTvSBML_DOT__peg_._1293

238. CMP-N-acetylneuraminate:alpha-N-acetylneuraminyl-2,3-beta-D-galactoside alpha-2,8-N-acetylneuraminyltransferase (rxn06728_c), EC 2.4.99.8
   CMP-N-acetylneuraminate + alpha-N-Acetylneuraminyl-2,3-beta-D-galactosyl-R <-> CMP + H+ + alpha-N-Acetylneuraminyl-2,8-alpha-N-acetylneuraminyl-2,3-beta-D- galactosyl-R  (cytosol)
   Genes: 1580__SBML_DOTvSBML_DOT__peg_._1604

239. Lysolecithin 2,3-acylmutase (rxn02391_c), EC 5.4.1.1
   3-Lysolecithin <-> 2-Lysolecithin  (cytosol)
   Genes: 1580__SBML_DOTvSBML_DOT__peg_._1918

240. FACOAL150(ISO) (rxn05249_c), EC 6.2.1.3
   ATP + CoA + fa3 -> PPi + AMP + fa3coa  (cytosol)
   Genes: 1580__SBML_DOTvSBML_DOT__peg_._254

241. 3-Hydroxy-2-methylpropanoate:NAD+ oxidoreductase (rxn01480_c), EC 1.1.1.31
   NAD + 3-Hydroxyisobutyrate <-> NADH + H+ + 3-Oxo-2-methylpropanoate  (cytosol)
   Genes: 1580__SBML_DOTvSBML_DOT__peg_._2013

242. Dihydrolipoamide:NAD+ oxidoreductase (rxn01241_c), EC 1.8.1.4
   NAD + Dihydrolipoamide <-> NADH + H+ + Lipoamide  (cytosol)
   Genes: 1580__SBML_DOTvSBML_DOT__peg_._1206

243. diacylglycerol kinase (n-C12:0) (rxn08294_c), EC 2.7.1.107
   ATP + 1,2-Diacyl-sn-glycerol didodecanoyl <-> ADP + 1,2-didodecanoyl-sn-glycerol 3-phosphate  (cytosol)
   Genes: 1580__SBML_DOTvSBML_DOT__peg_._1327

244. CDP-diacylglycerol synthetase (n-C12:0) (rxn08306_c), EC 2.7.7.41
   CTP + 1,2-didodecanoyl-sn-glycerol 3-phosphate <-> PPi + H+ + CDP-1,2-didodecanoylglycerol  (cytosol)
   Genes: 1580__SBML_DOTvSBML_DOT__peg_._1272

245. 6-phospho-beta-D-glucosyl-(1->4)-D-glucose 6-phosphoglucohydrolase (rxn00608_c), EC 3.2.1.86
   H2O + cellobiose 6-phoshate -> D-Glucose + D-glucose-6-phosphate  (cytosol)
   Genes: (1580__SBML_DOTvSBML_DOT__peg_._2156 or 1580__SBML_DOTvSBML_DOT__peg_._2157) or (1580__SBML_DOTvSBML_DOT__peg_._2156 or 1580__SBML_DOTvSBML_DOT__peg_._2157)

246. 8-methyl-trans-non-2-enoyl-ACP:NAD+ oxidoreductase (A-specific) (rxn05447_c), EC 1.3.1.0
   NADH + H+ + 8-methyl-trans-non-2-enoyl-ACP -> NAD + 8-methyl-nonanoyl-ACP  (cytosol)
   Genes: 1580__SBML_DOTvSBML_DOT__peg_._1549

247. 8-methyl-nonanoyl-ACP:malonyl-[acyl-carrier-protein] C-acyltransferase (decarboxylating) (rxn05421_c), EC 2.3.1.0
   Malonyl-acyl-carrierprotein- + 8-methyl-nonanoyl-ACP -> CO2 + ACP + 10-methyl-3-oxo-undecanoyl-ACP  (cytosol)
   Genes: 1580__SBML_DOTvSBML_DOT__peg_._1555 and 1580__SBML_DOTvSBML_DOT__peg_._1559

248. myristoyl-lipoteichoic acid synthesis (n=24), linked, unsubstituted (rxn10290_c), EC 2.7.8.12
   24 CDPglycerol + Diglucosyl-1,2 dimyristoylglycerol <-> 24 CMP + 24 H+ + Myristoyllipoteichoic acid (n=24), linked, unsubstituted  (cytosol)
   Genes: 1580__SBML_DOTvSBML_DOT__peg_._1318 or 1580__SBML_DOTvSBML_DOT__peg_._2245

249. myristoyl-lipoteichoic acid synthesis (n=24), unlinked, D-alanine substituted (rxn10317_c)
   24 ATP + 24 D-Alanine + Myristoyllipoteichoic acid (n=24), linked, unsubstituted -> 24 PPi + 24 AMP + 50 H+ + Myristoyllipoteichoic acid (n=24), linked, D-alanine substituted  (cytosol)
   Genes: 1580__SBML_DOTvSBML_DOT__peg_._1293

250. myristoyl-lipoteichoic acid synthesis (n=24), linked, glucose substituted (rxn10299_c), EC 2.4.1.52
   24 UDP-glucose + Myristoyllipoteichoic acid (n=24), linked, unsubstituted <-> 24 UDP + Myristoyllipoteichoic acid (n=24), linked, glucose substituted  (cytosol)
   Genes: 1580__SBML_DOTvSBML_DOT__peg_._1133 or 1580__SBML_DOTvSBML_DOT__peg_._1138 or 1580__SBML_DOTvSBML_DOT__peg_._1139 or 1580__SBML_DOTvSBML_DOT__peg_._1140

251. Undecaprenyl-diphospho-N-acetylmuramoyl-(N-acetylglucosamine)- (rxn03409_c), EC 6.3.1.2
   ATP + NH3 + Undecaprenyl-diphospho-N-acetylmuramoyl--N-acetylglucosamine-L-ala-D-glu-meso-2-6-diaminopimeloyl-D-ala-D-ala -> ADP + Phosphate + H+ + Undecaprenyl-diphospho-N-acetylmuramoyl-(N-acetylglucosamine)-L-alanyl-D-glutaminyl-meso-2,6-diaminopimeloyl-D-alanyl-D-alanine  (cytosol)
   Genes: 1580__SBML_DOTvSBML_DOT__peg_._1619

252. CDP-glycerol:poly(glycerophosphate) glycerophosphotransferase (rxn10192_c), EC 2.7.8.12
   45 CDPglycerol + N-Acetyl-beta-D-mannosaminyl-1,4-N-acetyl-D- glucosaminyldiphosphoundecaprenol <-> 45 CMP + 45 H+ + Prenol-45n teichoic acid  (cytosol)
   Genes: (1580__SBML_DOTvSBML_DOT__peg_._1318 or 1580__SBML_DOTvSBML_DOT__peg_._2245) and 1580__SBML_DOTvSBML_DOT__peg_._1316

253. Poly(glycerol-phosphate) alpha-glucosyltransferase (rxn10193_c), EC 2.4.1.52
   45 UDP-glucose + Prenol-45n teichoic acid <-> 45 UDP + Prenol-45n teichoic acid-glucose substituted  (cytosol)
   Genes: 1580__SBML_DOTvSBML_DOT__peg_._1133 or 1580__SBML_DOTvSBML_DOT__peg_._1138 or 1580__SBML_DOTvSBML_DOT__peg_._1139 or 1580__SBML_DOTvSBML_DOT__peg_._1140

254. D-alanine-poly(phosphoribitol) ligase (rxn10191_c), EC 6.1.1.13
   45 ATP + 45 D-Alanine + Prenol-45n teichoic acid -> 45 PPi + 45 AMP + 90 H+ + Prenol-45n teichoic acid-alanine substituted  (cytosol)
   Genes: 1580__SBML_DOTvSBML_DOT__peg_._1290 and 1580__SBML_DOTvSBML_DOT__peg_._1291 and 1580__SBML_DOTvSBML_DOT__peg_._1293

255. adenylate kinase (Inorganic triphosphate) (rxn10052_c)
   AMP + Triphosphate <-> ADP + PPi  (cytosol)
   Genes: 1580__SBML_DOTvSBML_DOT__peg_._772

256. rxn04133 (rxn04133_c)
   H2O + 5-Hydroxyisourate -> CO2 + H+ + Allantoin  (cytosol)

257. palmitoyl-lipoteichoic acid synthesis (n=24), linked, unsubstituted (rxn10289_c), EC 2.7.8.12
   24 CDPglycerol + Diglucosyl-1,2 dipalmitoylglycerol <-> 24 CMP + 24 H+ + Palmitoyllipoteichoic acid (n=24), linked, unsubstituted  (cytosol)
   Genes: 1580__SBML_DOTvSBML_DOT__peg_._1318 or 1580__SBML_DOTvSBML_DOT__peg_._2245

258. palmitoyl-lipoteichoic acid synthesis (n=24), linked, glucose substituted (rxn10298_c), EC 2.4.1.52
   24 UDP-glucose + Palmitoyllipoteichoic acid (n=24), linked, unsubstituted <-> 24 UDP + Palmitoyllipoteichoic acid (n=24), linked, glucose substituted  (cytosol)
   Genes: 1580__SBML_DOTvSBML_DOT__peg_._1133 or 1580__SBML_DOTvSBML_DOT__peg_._1138 or 1580__SBML_DOTvSBML_DOT__peg_._1139 or 1580__SBML_DOTvSBML_DOT__peg_._1140

259. palmitoyl-lipoteichoic acid synthesis (n=24), unlinked, D-alanine substituted (rxn10316_c)
   24 ATP + 24 D-Alanine + Palmitoyllipoteichoic acid (n=24), linked, unsubstituted -> 24 PPi + 24 AMP + 48 H+ + Palmitoyllipoteichoic acid (n=24), linked, D-alanine substituted  (cytosol)
   Genes: 1580__SBML_DOTvSBML_DOT__peg_._1293

260. hydrogen peroxide reductase (thioredoxin) (rxn09296_c), EC 1.11.1.-
   H2O2 + trdrd -> 2 H2O + trdox  (cytosol)
   Genes: Thioredoxin or Thioredoxin

261. trans-Octodec-2-enoyl-ACP:NAD+ oxidoreductase (A-specific) (rxn05464_c), EC 1.3.1.0
   NADH + H+ + trans-Octodec-2-enoyl-ACP -> NAD + Octodecanoyl-ACP  (cytosol)
   Genes: 1580__SBML_DOTvSBML_DOT__peg_._1549

262. isotetradecanoyl-Diacylglycerol kinase (rxn10255_c), EC 2.7.1.107
   ATP + 1,2-Diisotetradecanoyl-sn-glycerol <-> ADP + 1,2-diisotetradecanoyl-sn-glycerol 3-phosphate  (cytosol)
   Genes: 1580__SBML_DOTvSBML_DOT__peg_._1327

263. isotetradecanoyl-phosphatidate cytidylyltransferase (rxn10222_c), EC 2.7.7.41
   CTP + 1,2-diisotetradecanoyl-sn-glycerol 3-phosphate <-> PPi + H+ + CDP-1,2-diisotetradecanoylglycerol  (cytosol)
   Genes: 1580__SBML_DOTvSBML_DOT__peg_._1272

264. fatty-acid--CoA ligase (octadecenoate) (rxn09448_c)
   ATP + CoA + octadecenoate -> PPi + AMP + Octadecenoyl-CoA  (cytosol)
   Genes: 1580__SBML_DOTvSBML_DOT__peg_._254

265. diacylglycerol kinase (n-C14:0) (rxn08295_c), EC 2.7.1.107
   ATP + 1,2-Diacyl-sn-glycerol ditetradecanoyl <-> ADP + 1,2-ditetradecanoyl-sn-glycerol 3-phosphate  (cytosol)
   Genes: 1580__SBML_DOTvSBML_DOT__peg_._1327

266. CDP-diacylglycerol synthetase (n-C14:0) (rxn08307_c), EC 2.7.7.41
   CTP + 1,2-ditetradecanoyl-sn-glycerol 3-phosphate <-> PPi + H+ + CDP-1,2-ditetradecanoylglycerol  (cytosol)
   Genes: 1580__SBML_DOTvSBML_DOT__peg_._1272

267. diacylglycerol kinase (n-C16:1) (rxn08298_c), EC 2.7.1.107
   ATP + 1,2-Diacyl-sn-glycerol dihexadec-9-enoyl <-> ADP + 1,2-dihexadec-9-enoyl-sn-glycerol 3-phosphate  (cytosol)
   Genes: 1580__SBML_DOTvSBML_DOT__peg_._1327

268. CDP-diacylglycerol synthetase (n-C16:1) (rxn08310_c), EC 2.7.7.41
   CTP + 1,2-dihexadec-9-enoyl-sn-glycerol 3-phosphate <-> PPi + H+ + CDP-1,2-dihexadec-9-enoylglycerol  (cytosol)
   Genes: 1580__SBML_DOTvSBML_DOT__peg_._1272

269. TECA4S (rxn10197_c)
   H2O + 30 UDP-glucose + 30 UDP-N-acetyl-D-galactosamine -> 30 UDP + 30 H+ + 30 UMP + tcam  (cytosol)

270. Hydrogen sulfide oxidation (rxn08688_c)
   2 O2 + H2S -> Sulfate + H+  (cytosol)

271. b-ketoacyl synthetase (palmitate, n-C16:0) (rxn05291_c)
   6 H2O + 14 NADP + 8 CoA + 7 CO2 + Palmitate -> 14 NADPH + Acetyl-CoA + 20 H+ + 7 Malonyl-CoA  (cytosol)

272. Acetyl-CoA:carbon-dioxide ligase (ADP-forming) (rxn06673_c), EC 6.4.1.2
   Acetyl-CoA + Carboxybiotin-carboxyl-carrier protein -> Malonyl-CoA + Holo-[carboxylase]  (cytosol)
   Genes: 1580__SBML_DOTvSBML_DOT__peg_._1550 and 1580__SBML_DOTvSBML_DOT__peg_._1551

273. biotin-carboxyl-carrier-protein:carbon-dioxide ligase (ADP-forming) (rxn06672_c), EC 6.3.4.14
   ATP + H2CO3 + Holo-[carboxylase] <-> ADP + Phosphate + H+ + Carboxybiotin-carboxyl-carrier protein  (cytosol)
   Genes: 1580__SBML_DOTvSBML_DOT__peg_._1552 and 1580__SBML_DOTvSBML_DOT__peg_._1554

274. Acetyl-CoA:maltose O-acetyltransferase (rxn01133_c), EC 2.3.1.79
   Acetyl-CoA + Maltose -> CoA + Acetyl-maltose  (cytosol)
   Genes: 1580__SBML_DOTvSBML_DOT__peg_._2367 or 1580__SBML_DOTvSBML_DOT__peg_._509 or 1580__SBML_DOTvSBML_DOT__peg_._703 or 1580__SBML_DOTvSBML_DOT__peg_._709

275. stearoyl-UDP-glucosyltransferase (monoglucosyl) (rxn10282_c)
   UDP-glucose + 1,2-Diacyl-sn-glycerol dioctadecanoyl -> UDP + Monoglucosyl-1,2 distearoylglycerol  (cytosol)

276. stearoyl-UDP-glucosyltransferase (diglucosyl) (rxn10273_c)
   UDP-glucose + Monoglucosyl-1,2 distearoylglycerol -> UDP + Diglucosyl-1,2 distearoylglycerol  (cytosol)

277. stearoyl-lipoteichoic acid synthesis (n=24), linked, unsubstituted (rxn10291_c), EC 2.7.8.12
   24 CDPglycerol + Diglucosyl-1,2 distearoylglycerol <-> 24 CMP + 24 H+ + Stearoyllipoteichoic acid (n=24), linked, unsubstituted  (cytosol)
   Genes: 1580__SBML_DOTvSBML_DOT__peg_._1318 or 1580__SBML_DOTvSBML_DOT__peg_._2245

278. stearoyl-lipoteichoic acid synthesis (n=24), linked, glucose substituted (rxn10300_c), EC 2.4.1.52
   24 UDP-glucose + Stearoyllipoteichoic acid (n=24), linked, unsubstituted <-> 24 UDP + Stearoyllipoteichoic acid (n=24), linked, glucose substituted  (cytosol)
   Genes: 1580__SBML_DOTvSBML_DOT__peg_._1133 or 1580__SBML_DOTvSBML_DOT__peg_._1138 or 1580__SBML_DOTvSBML_DOT__peg_._1139 or 1580__SBML_DOTvSBML_DOT__peg_._1140

279. stearoyl-lipoteichoic acid synthesis (n=24), unlinked, D-alanine substituted (rxn10318_c)
   24 ATP + 24 D-Alanine + Stearoyllipoteichoic acid (n=24), linked, unsubstituted -> 24 PPi + 24 AMP + 48 H+ + Stearoyllipoteichoic acid (n=24), linked, D-alanine substituted  (cytosol)
   Genes: 1580__SBML_DOTvSBML_DOT__peg_._1293

280. stearoyl-lipoteichoic acid synthesis (n=24), linked, N-acetylglucosamine substituted (rxn10309_c), EC 2.7.8.-
   24 UDP-N-acetylglucosamine + Stearoyllipoteichoic acid (n=24), linked, unsubstituted -> 24 UDP + Stearoyllipoteichoic acid (n=24), linked, N-acetyl-D-glucosamine  (cytosol)

281. (S)-2-methylbutanoyl-CoA:oxygen 2,3-oxidoreductase (rxn02268_c), EC 1.3.99.2
   2 H2O + 2 Tiglyl-CoA -> O2 + 2 2-Methylbutyryl-CoA  (cytosol)

282. Adenosine 3',5'-bisphosphate 3'-phosphohydrolase (rxn00137_c), EC 3.1.3.7
   H2O + Adenosine 3-5-bisphosphate -> Phosphate + AMP  (cytosol)

283. isoheptadecanoyl-UDP-glucosyltransferase (monoglucosyl) (rxn10283_c)
   UDP-glucose + 1,2-Diisoheptadecanoyl-sn-glycerol -> UDP + Monoglucosyl-1,2 diisoheptadecanoylglycerol  (cytosol)

284. isoheptadecanoyl-UDP-glucosyltransferase (diglucosyl) (rxn10274_c)
   UDP-glucose + Monoglucosyl-1,2 diisoheptadecanoylglycerol -> UDP + Diglucosyl-1,2 diisoheptadecanoylglycerol  (cytosol)

285. isoheptadecanoyl-lipoteichoic acid synthesis (n=24), linked, unsubstituted (rxn10292_c), EC 2.7.8.12
   24 CDPglycerol + Diglucosyl-1,2 diisoheptadecanoylglycerol <-> 24 CMP + 24 H+ + Isoheptadecanoyllipoteichoic acid (n=24), linked, unsubstituted  (cytosol)
   Genes: 1580__SBML_DOTvSBML_DOT__peg_._1318 or 1580__SBML_DOTvSBML_DOT__peg_._2245

286. isoheptadecanoyl-lipoteichoic acid synthesis (n=24), linked, glucose substituted (rxn10301_c), EC 2.4.1.52
   24 UDP-glucose + Isoheptadecanoyllipoteichoic acid (n=24), linked, unsubstituted <-> 24 UDP + Isoheptadecanoyllipoteichoic acid (n=24), linked, glucose substituted  (cytosol)
   Genes: 1580__SBML_DOTvSBML_DOT__peg_._1133 or 1580__SBML_DOTvSBML_DOT__peg_._1138 or 1580__SBML_DOTvSBML_DOT__peg_._1139 or 1580__SBML_DOTvSBML_DOT__peg_._1140

287. isoheptadecanoyl-lipoteichoic acid synthesis (n=24), unlinked, D-alanine substituted (rxn10319_c)
   24 ATP + 24 D-Alanine + Isoheptadecanoyllipoteichoic acid (n=24), linked, unsubstituted -> 24 PPi + 24 AMP + 48 H+ + Isoheptadecanoyllipoteichoic acid (n=24), linked, D-alanine substituted  (cytosol)
   Genes: 1580__SBML_DOTvSBML_DOT__peg_._1293

288. isoheptadecanoyl-lipoteichoic acid synthesis (n=24), linked, N-acetylglucosamine substituted (rxn10310_c), EC 2.7.8.-
   24 UDP-N-acetylglucosamine + Isoheptadecanoyllipoteichoic acid (n=24), linked, unsubstituted -> 24 UDP + Isoheptadecanoyllipoteichoic acid (n=24), linked, N-acetyl-D-glucosamine  (cytosol)

289. anteisoheptadecanoyl-UDP-glucosyltransferase (monoglucosyl) (rxn10284_c)
   UDP-glucose + 1,2-Dianteisoheptadecanoyl-sn-glycerol -> UDP + Monoglucosyl-1,2 dianteisoheptadecanoylglycerol  (cytosol)

290. anteisoheptadecanoyl-UDP-glucosyltransferase (diglucosyl) (rxn10275_c)
   UDP-glucose + Monoglucosyl-1,2 dianteisoheptadecanoylglycerol -> UDP + Diglucosyl-1,2 dianteisoheptadecanoylglycerol  (cytosol)

291. anteisoheptadecanoyl-lipoteichoic acid synthesis (n=24), linked, unsubstituted (rxn10293_c), EC 2.7.8.12
   24 CDPglycerol + Diglucosyl-1,2 dianteisoheptadecanoylglycerol <-> 24 CMP + 24 H+ + Anteisoheptadecanoyllipoteichoic acid (n=24), linked, unsubstituted  (cytosol)
   Genes: 1580__SBML_DOTvSBML_DOT__peg_._1318 or 1580__SBML_DOTvSBML_DOT__peg_._2245

292. anteisoheptadecanoyl-lipoteichoic acid synthesis (n=24), linked, glucose substituted (rxn10302_c), EC 2.4.1.52
   24 UDP-glucose + Anteisoheptadecanoyllipoteichoic acid (n=24), linked, unsubstituted <-> 24 UDP + Anteisoheptadecanoyllipoteichoic acid (n=24), linked, glucose substituted  (cytosol)
   Genes: 1580__SBML_DOTvSBML_DOT__peg_._1133 or 1580__SBML_DOTvSBML_DOT__peg_._1138 or 1580__SBML_DOTvSBML_DOT__peg_._1139 or 1580__SBML_DOTvSBML_DOT__peg_._1140

293. anteisoheptadecanoyl-lipoteichoic acid synthesis (n=24), unlinked, D-alanine substituted (rxn10320_c)
   24 ATP + 24 D-Alanine + Anteisoheptadecanoyllipoteichoic acid (n=24), linked, unsubstituted -> 24 PPi + 24 AMP + 48 H+ + Anteisoheptadecanoyllipoteichoic acid (n=24), linked, D-alanine substituted  (cytosol)
   Genes: 1580__SBML_DOTvSBML_DOT__peg_._1293

294. anteisoheptadecanoyl-lipoteichoic acid synthesis (n=24), linked, N-acetylglucosamine substituted (rxn10311_c), EC 2.7.8.-
   24 UDP-N-acetylglucosamine + Anteisoheptadecanoyllipoteichoic acid (n=24), linked, unsubstituted -> 24 UDP + Anteisoheptadecanoyllipoteichoic acid (n=24), linked, N-acetyl-D-glucosamine  (cytosol)

295. Lysophospholipase L2 (2-acylglycerophosphoethanolamine, n-C18:0) (rxn08843_c), EC 3.1.1.5
   H+ + Glycerophosphoethanolamine + ocdca -> H2O + 2-Acyl-sn-glycero-3-phosphoethanolamine (n-C18:0)  (cytosol)

296. Phospholipase A1 (phosphatidylethanolamine, n-C18:0) (periplasm) (rxn09135_c), EC 3.1.1.32
   H+ + ocdca + 2-Acyl-sn-glycero-3-phosphoethanolamine (n-C18:0) -> H2O + phosphatidylethanolamine dioctadecanoyl  (cytosol)

297. 2-octaprenyl-6-methoxyphenol hydroxylase (rxn12224_c)
   O2 + 2-Octaprenyl-6-methoxyphenol -> H2O + 2-Octaprenyl-6-methoxy-1,4-benzoquinone  (cytosol)

298. 2-octaprenylphenol hydroxylase (rxn12225_c)
   O2 + 2 2-Octaprenylphenol -> 2 2-Octaprenyl-6-hydroxyphenol  (cytosol)

299. Lysophospholipase L2 (2-acylglycerophosphoglycerol, n-C18:0) (rxn08850_c), EC 3.1.1.5
   H+ + ocdca + Glycerophosphoglycerol -> H2O + 2-Acyl-sn-glycero-3-phosphoglycerol octadecanoyl  (cytosol)

300. Phospholipase A1 (phosphatidylglycerol, n-C18:0) (periplasm) (rxn09142_c), EC 3.1.1.32
   H+ + ocdca + 2-Acyl-sn-glycero-3-phosphoglycerol octadecanoyl -> H2O + Phosphatidylglycerol dioctadecanoyl  (cytosol)

301. stearoyl-cardiolipin synthase (rxn10336_c)
   2 Phosphatidylglycerol dioctadecanoyl -> Glycerol + Stearoylcardiolipin (B. subtilis)  (cytosol)

302. S-Adenosyl-L-methionine:unsaturated-phospholipid methyltransferase (methenylating) (rxn06372_c), EC 2.1.1.16
   S-Adenosyl-L-methionine + Phospholipid olefinic fatty acid <-> S-Adenosyl-homocysteine + H+ + Phospholipid methylene fatty acid  (cytosol)
   Genes: 1580__SBML_DOTvSBML_DOT__peg_._517

303. S-adenosylmethione:2-demthylmenaquinone methyltransferase (menaquinone 7) (rxn13661_c)
   S-Adenosyl-homocysteine + H+ + Menaquinone 7 -> S-Adenosyl-L-methionine + 2dmmq7  (cytosol)

304. 1,4-dihydroxy-2-naphthoate octaprenyltransferase (rxn05267_c)
   NADH + CO2 + PPi + H+ + 2dmmq7 -> NAD + 1-4-Dihydroxy-2-naphthoate + all-trans-Heptaprenyl diphosphate  (cytosol)